Lreu_LR8 (Lactobacillus_reuteri_MM41A_GEM): Membrane Lipid Metabolism
Organism: Limosilactobacillus reuteri
25 reactions and 26 genes.
The model file names no subsystems; reactions are grouped by the subsystem or pathway that their identifiers have in BiGG, VMH, KEGG or MetaCyc, so a group may be only a fragment of its pathway.

1. Acetyl-CoA C-acetyltransferase (ACACT1r), EC 2.3.1.9
   2 Acetyl-CoA <=> Acetoacetyl-CoA + Coenzyme A  (cytosol)
   Genes: b2342_missing or DKZ34_03760 or b3845_missing

2. 3-hydroxyacyl-CoA dehydrogenase (acetoacetyl-CoA) (HACD1), EC 1.1.1.35
   Acetoacetyl-CoA + H+ + Nicotinamide adenine dinucleotide - reduced <=> (S)-3-Hydroxybutanoyl-CoA + Nicotinamide adenine dinucleotide  (cytosol)
   Genes: DKZ34_08185 or b2341_missing

3. 3-hydroxyacyl-CoA dehydratase (3-hydroxybutanoyl-CoA) (ECOAH1), EC 4.2.1.150, 4.2.1.17, 4.2.1.55
   (S)-3-Hydroxybutanoyl-CoA <=> Crotonoyl-CoA + H2O  (cytosol)
   Genes: b2341_missing or DKZ34_08185

4. Acetyl-CoA carboxylase (ACCOAC), EC 6.4.1.2
   Acetyl-CoA + ATP + Bicarbonate => ADP + H+ + Malonyl CoA + Phosphate  (cytosol)
   Genes: (((DKZ34_09250 and LLMG_RS08940_missing and DKZ34_09245 and DKZ34_09255 and (DKZ34_01240 or LLMG_RS10805_missing)) or (DKZ34_09255 and DKZ34_09250 and b3255_missing and DKZ34_09245)) or ((lp_0592_missing and (lp_0362_missing or lp_0589_missing) and lp_0590_missing and lp_0591_missing and (DKZ34_01240 or lp_0854_missing)) or (DKZ34_09245 and (lp_1676_missing or lp_0362_missing) and DKZ34_09255 and DKZ34_09250 and (DKZ34_01240 or lp_0854_missing)))) or (DKZ34_01240 and DKZ34_09265 and DKZ34_09245 and DKZ34_09250 and DKZ34_09255)

5. Malonyl-CoA:[acyl-carrier-protein] S-malonyltransferase (MCOATA), EC 2.3.1.-, 2.3.1.0, 2.3.1.39, 2.3.1.85, 2.3.1.86
   Acyl carrier protein + Malonyl CoA <=> Coenzyme A + Malonyl acyl carrier protein  (cytosol)
   Genes: DKZ34_09280

6. Beta-ketoacyl-ACP synthase (KAS14), EC 2.3.1.-, 2.3.1.179, 2.3.1.180, 2.3.1.41, 2.3.1.85, 2.3.1.86
   Acetyl-ACP + H+ + Malonyl acyl carrier protein => Acyl carrier protein + Acetoacetyl acyl carrier protein + CO2  (cytosol)
   Genes: b2323_missing or DKZ34_09270

7. Acetyl-CoA ACP transacylase (ACOATA), EC 2.3.1.-, 2.3.1.179, 2.3.1.180, 2.3.1.38, 2.3.1.41, 2.3.1.85, 2.3.1.86
   Acyl carrier protein + Acetyl-CoA <=> Acetyl-ACP + Coenzyme A  (cytosol)
   Genes: b1094_missing and DKZ34_09290

8. Beta-ketoacyl-ACP synthase (2) (KAS15), EC 2.3.1.180
   Acetyl-CoA + H+ + Malonyl acyl carrier protein => Acetoacetyl acyl carrier protein + CO2 + Coenzyme A  (cytosol)
   Genes: lp_0588_missing or DKZ34_09290

9. 3-cis-2-trans-enoyl-CoA isomerase (CTECOAI6), EC 5.3.3.8
   Tetradecenoyl-CoA (n-C14:1CoA) <=> Trans-Tetradec-2-enoyl-CoA  (cytosol)
   Genes: DKZ34_08185

10. 3-hydroxyacyl-CoA dehydratase (3-hydroxytetradecanoyl-CoA) (ECOAH6), EC 4.2.1.17, 4.2.1.74
   (S)-3-Hydroxytetradecanoyl-CoA <=> H2O + Trans-Tetradec-2-enoyl-CoA  (cytosol)
   Genes: b2341_missing or DKZ34_08185

11. 3-cis-2-trans-enoyl-CoA isomerase (CTECOAI7), EC 5.3.3.8
   Hexadecenoyl-CoA (n-C16:1CoA) <=> Trans-Hexadec-2-enoyl-CoA  (cytosol)
   Genes: DKZ34_08185

12. 3-hydroxyacyl-CoA dehydratase (3-hydroxyhexadecanoyl-CoA) (ECOAH7), EC 4.2.1.17, 4.2.1.74
   (S)-3-Hydroxyhexadecanoyl-CoA <=> H2O + Trans-Hexadec-2-enoyl-CoA  (cytosol)
   Genes: b2341_missing or DKZ34_08185

13. 3-cis-2-trans-enoyl-CoA isomerase (CTECOAI8), EC 5.3.3.8
   Octadecenoyl-CoA (n-C18:1CoA) <=> Trans-Octadec-2-enoyl-CoA  (cytosol)
   Genes: DKZ34_08185

14. 3-hydroxyacyl-CoA dehydratase (3-hydroxyoctadecanoyl-CoA) (ECOAH8), EC 4.2.1.134, 4.2.1.17
   (S)-3-Hydroxyoctadecanoyl-CoA <=> H2O + Trans-Octadec-2-enoyl-CoA  (cytosol)
   Genes: b2341_missing or DKZ34_08185

15. 3-hydroxyacyl-CoA dehydrogenase (3-oxohexanoyl-CoA) (HACD2), EC 1.1.1.211, 1.1.1.35
   3-Oxohexanoyl-CoA + H+ + Nicotinamide adenine dinucleotide - reduced <=> (S)-3-Hydroxyhexanoyl-CoA + Nicotinamide adenine dinucleotide  (cytosol)
   Genes: DKZ34_08185 or b2341_missing

16. 3-hydroxyacyl-CoA dehydratase (3-hydroxyhexanoyl-CoA) (ECOAH2), EC 4.2.1.17, 4.2.1.74
   (S)-3-Hydroxyhexanoyl-CoA <=> H2O + Trans-Hex-2-enoyl-CoA  (cytosol)
   Genes: b2341_missing or DKZ34_08185

17. 3-hydroxyacyl-CoA dehydrogenase (3-oxooctanoyl-CoA) (HACD3), EC 1.1.1.211, 1.1.1.35
   3-Oxooctanoyl-CoA + H+ + Nicotinamide adenine dinucleotide - reduced <=> (S)-3-Hydroxyoctanoyl-CoA + Nicotinamide adenine dinucleotide  (cytosol)
   Genes: DKZ34_08185 or b2341_missing

18. 3-hydroxyacyl-CoA dehydratase (3-hydroxyoctanoyl-CoA) (ECOAH3), EC 4.2.1.17, 4.2.1.74
   (S)-3-Hydroxyoctanoyl-CoA <=> H2O + Trans-Oct-2-enoyl-CoA  (cytosol)
   Genes: b2341_missing or DKZ34_08185

19. 3-hydroxyacyl-CoA dehydrogenase (3-oxodecanoyl-CoA) (HACD4), EC 1.1.1.211, 1.1.1.35
   3-Oxodecanoyl-CoA + H+ + Nicotinamide adenine dinucleotide - reduced <=> (S)-3-Hydroxydecanoyl-CoA + Nicotinamide adenine dinucleotide  (cytosol)
   Genes: DKZ34_08185 or b2341_missing

20. 3-hydroxyacyl-CoA dehydratase (3-hydroxydecanoyl-CoA) (ECOAH4), EC 4.2.1.17, 4.2.1.74
   (S)-3-Hydroxydecanoyl-CoA <=> Trans-Dec-2-enoyl-CoA + H2O  (cytosol)
   Genes: b2341_missing or DKZ34_08185

21. 3-hydroxyacyl-CoA dehydrogenase (3-oxododecanoyl-CoA) (HACD5), EC 1.1.1.211, 1.1.1.35
   3-Oxododecanoyl-CoA + H+ + Nicotinamide adenine dinucleotide - reduced <=> (S)-3-Hydroxydodecanoyl-CoA + Nicotinamide adenine dinucleotide  (cytosol)
   Genes: DKZ34_08185 or b2341_missing

22. 3-hydroxyacyl-CoA dehydratase (3-hydroxydodecanoyl-CoA) (ECOAH5), EC 4.2.1.17, 4.2.1.74
   (S)-3-Hydroxydodecanoyl-CoA <=> Trans-Dodec-2-enoyl-CoA + H2O  (cytosol)
   Genes: b2341_missing or DKZ34_08185

23. 3-hydroxyacyl-CoA dehydrogenase (3-oxotetradecanoyl-CoA) (HACD6), EC 1.1.1.211, 1.1.1.35
   3-Oxotetradecanoyl-CoA + H+ + Nicotinamide adenine dinucleotide - reduced <=> (S)-3-Hydroxytetradecanoyl-CoA + Nicotinamide adenine dinucleotide  (cytosol)
   Genes: DKZ34_08185 or b2341_missing

24. 3-hydroxyacyl-CoA dehydrogenase (3-oxohexadecanoyl-CoA) (HACD7), EC 1.1.1.211, 1.1.1.35
   3-Oxohexadecanoyl-CoA + H+ + Nicotinamide adenine dinucleotide - reduced <=> (S)-3-Hydroxyhexadecanoyl-CoA + Nicotinamide adenine dinucleotide  (cytosol)
   Genes: b2341_missing or DKZ34_08185

25. 3-hydroxyacyl-CoA dehydrogenase (3-oxooctadecanoyl-CoA), peroxisomal (HACD8), EC 1.1.1.35
   3-Oxooctadecanoyl-CoA + H+ + Nicotinamide adenine dinucleotide - reduced <=> (S)-3-Hydroxyoctadecanoyl-CoA + Nicotinamide adenine dinucleotide  (cytosol)
   Genes: DKZ34_08185 or b2341_missing

Genes: b2342_missing, DKZ34_03760, b3845_missing, DKZ34_09250, LLMG_RS08940_missing, DKZ34_09245, DKZ34_09255, DKZ34_01240, LLMG_RS10805_missing, b3255_missing, lp_0592_missing, lp_0362_missing, lp_0589_missing, lp_0590_missing, lp_0591_missing, lp_0854_missing, lp_1676_missing, DKZ34_09265, b1094_missing, DKZ34_09290, DKZ34_08185, b2341_missing, b2323_missing, DKZ34_09270, lp_0588_missing, DKZ34_09280